One subsystem of Shewanella_sp_A9_bc55_testmultiplegenomes (TheMEMOLab/SalmonMicrobialGenomeAtlas_SMGA), a genome-scale metabolic model of an organism or community that the file does not name: 26 reactions and 25 genes.
The model file names no subsystems; reactions are grouped by the subsystem or pathway that their identifiers have in BiGG, VMH, KEGG or MetaCyc, so a group may be only a fragment of its pathway.

1. 5 aminolevulinate hydro lyase adding 5 aminolevulinate and cyclizing porphobilinogen forming, EC 4.2.1.24
   2 5-Amino-4-oxopentanoate => 2 H2O + H+ + Porphobilinogen  (cytosol)
   Genes: Shewanella_sp._A9_bc55__testmultiplegenomes.RAST.CDS.3708

2. porphobilinogen 4 2 carboxyethyl 3 carboxymethylpyrrol 2 ylmethyltransferase hydrolysing, EC 2.5.1.61, 4.3.1.8
   H2O + 4 Porphobilinogen => 4 Ammonium + Hydroxymethylbilane  (cytosol)
   Genes: Shewanella_sp._A9_bc55__testmultiplegenomes.RAST.CDS.2494

3. Hydroxymethylbilane hydro lyasecyclizing, EC 4.2.1.75
   Hydroxymethylbilane <=> H2O + Uroporphyrinogen III  (cytosol)
   Genes: Shewanella_sp._A9_bc55__testmultiplegenomes.RAST.CDS.2495

4. Uroporphyrinogen III carboxy lyase, EC 4.1.1.37
   4 H+ + Uroporphyrinogen III => 4 CO2 + Coproporphyrinogen III  (cytosol)
   Genes: Shewanella_sp._A9_bc55__testmultiplegenomes.RAST.CDS.3423

5. Coproporphyrinogen oxygen oxidoreductasedecarboxylating, EC 1.3.3.3
   2 H+ + O2 + Coproporphyrinogen III => 2 H2O + 2 CO2 + Protoporphyrinogen IX  (cytosol)
   Genes: Shewanella_sp._A9_bc55__testmultiplegenomes.RAST.CDS.3019

6. coproporphyrinogen III S adenosyl L methionine oxidoreductasedecarboxylating, EC 1.3.98.3, 1.3.99.22
   2 S-Adenosyl-L-methionine + Coproporphyrinogen III => 2 CO2 + 2 L-Methionine + Protoporphyrinogen IX + 2 5'-Deoxyadenosine  (cytosol)
   Genes: Shewanella_sp._A9_bc55__testmultiplegenomes.RAST.CDS.3127

7. ATP cobIalamin Co beta adenosyltransferase, EC 2.5.1.17
   ATP + Cob(I)alamin => Inorganic triphosphate + Adenosylcobalamin  (cytosol)
   Genes: Shewanella_sp._A9_bc55__testmultiplegenomes.RAST.CDS.1813

8. R05223, EC 2.7.8.26
   N1-(alpha-D-ribosyl)-5,6-dimethylbenzimidazole + Adenosine-GDP-cobinamide <=> H+ + GMP + Adenosylcobalamin  (cytosol)
   Genes: Shewanella_sp._A9_bc55__testmultiplegenomes.RAST.CDS.1816

9. S 4 Amino 5 oxopentanoate 4 5 aminomutase, EC 5.4.3.8
   5-Amino-4-oxopentanoate <=> L-Glutamate 1-semialdehyde  (cytosol)
   Genes: Shewanella_sp._A9_bc55__testmultiplegenomes.RAST.CDS.4062

10. S Adenosyl L methionine uroporphyrin III C methyltransferase, EC 4.99.1.4
   2 H+ + Siroheme <=> Fe2+ + Sirohydrochlorin  (cytosol)
   Genes: Shewanella_sp._A9_bc55__testmultiplegenomes.RAST.CDS.4727

11. FeII oxygen oxidoreductase, EC 1.16.3.1
   4 H+ + O2 + 4 Fe2+ => 2 H2O + 4 Iron (Fe3+)  (cytosol)
   Genes: Shewanella_sp._A9_bc55__testmultiplegenomes.RAST.CDS.1713 or Shewanella_sp._A9_bc55__testmultiplegenomes.RAST.CDS.1712

12. protoheme ferro lyase protoporphyrin forming, EC 4.99.1.1
   Fe2+ + Protoporphyrin <=> 2 H+ + Protoheme  (cytosol)
   Genes: Shewanella_sp._A9_bc55__testmultiplegenomes.RAST.CDS.6 or Shewanella_sp._A9_bc55__testmultiplegenomes.RAST.CDS.4269

13. protoheme IX farnesyltransferase, EC 2.5.1.-
   H2O + Protoheme + Farnesyl diphosphate => H+ + Diphosphate + Heme O  (cytosol)
   Genes: Shewanella_sp._A9_bc55__testmultiplegenomes.RAST.CDS.4423 or Shewanella_sp._A9_bc55__testmultiplegenomes.RAST.CDS.3323

14. S Adenosyl L methionine uroporphyrin III C methyltransferase, EC 1.3.1.76
   NAD+ + Dihydrosirohydrochlorin <=> 2 H+ + NADH + Sirohydrochlorin  (cytosol)
   Genes: Shewanella_sp._A9_bc55__testmultiplegenomes.RAST.CDS.4727

15. Nicotinate nucleotide dimethylbenzimidazole phospho D ribosyltransferase, EC 2.4.2.21
   Nicotinate D-ribonucleotide + 5,6-Dimethylbenzimidazole <=> H+ + Nicotinate + N1-(5-Phospho-alpha-D-ribosyl)-5,6-dimethylbenzimidazole  (cytosol)
   Genes: Shewanella_sp._A9_bc55__testmultiplegenomes.RAST.CDS.1817

16. R04594, EC 3.1.3.73
   H2O + N1-(5-Phospho-alpha-D-ribosyl)-5,6-dimethylbenzimidazole => Phosphate + N1-(alpha-D-ribosyl)-5,6-dimethylbenzimidazole  (cytosol)
   Genes: Shewanella_sp._A9_bc55__testmultiplegenomes.RAST.CDS.1821

17. Uroporphyrinogen I carboxy lyase, EC 4.1.1.37
   4 H+ + Uroporphyrinogen I(8-) => 4 CO2 + Coproporphyrinogen I  (cytosol)
   Genes: Shewanella_sp._A9_bc55__testmultiplegenomes.RAST.CDS.3423

18. ATP cobIyrinic acid a c diamide Cobeta adenosyltransferase, EC 2.5.1.17
   ATP + H+ + Cob(I)yrinate a,c diamide => Inorganic triphosphate + Adenosyl cobyrinate diamide  (cytosol)
   Genes: Shewanella_sp._A9_bc55__testmultiplegenomes.RAST.CDS.1813

19. R05225, EC 6.3.5.10
   4 ATP + 4 H2O + 4 L-Glutamine + Adenosyl cobyrinate diamide => 4 H+ + 4 ADP + 4 Phosphate + 4 L-Glutamate + Adenosyl-cobyric acid  (cytosol)
   Genes: Shewanella_sp._A9_bc55__testmultiplegenomes.RAST.CDS.1814

20. adenosylcobyric acid R 1 aminopropan 2 yl phosphate ligase, EC 6.3.1.10
   ATP + Adenosyl-cobyric acid + D-1-Aminopropan-2-ol O-phosphate => H+ + ADP + Phosphate + Adenosyl cobinamide phosphate  (cytosol)
   Genes: Shewanella_sp._A9_bc55__testmultiplegenomes.RAST.CDS.4116

21. R05222, EC 2.7.7.62
   GTP + Adenosyl cobinamide phosphate => H+ + Diphosphate + Adenosine-GDP-cobinamide  (cytosol)
   Genes: Shewanella_sp._A9_bc55__testmultiplegenomes.RAST.CDS.1815

22. adenosylcobyric acid R 1 aminopropan 2 ol ligase ADP forming, EC 6.3.1.10
   ATP + Adenosyl-cobyric acid + 1-Aminopropan-2-ol => H+ + ADP + Phosphate + Adenosyl cobinamide  (cytosol)
   Genes: Shewanella_sp._A9_bc55__testmultiplegenomes.RAST.CDS.4116

23. R05221, EC 2.7.1.156
   ATP + Adenosyl cobinamide => H+ + ADP + Adenosyl cobinamide phosphate  (cytosol)
   Genes: Shewanella_sp._A9_bc55__testmultiplegenomes.RAST.CDS.1815

24. R06558, EC 2.7.1.156
   GTP + Adenosyl cobinamide => H+ + GDP + Adenosyl cobinamide phosphate  (cytosol)
   Genes: Shewanella_sp._A9_bc55__testmultiplegenomes.RAST.CDS.1815

25. hydrogenobyrinic acid a c diamide cobalt cobalt ligase ADP forming, EC 6.6.1.2
   ATP + H2O + Co2+ + Hydrogenobyrinate a,c diamide => 2 H+ + ADP + Phosphate + Cob(II)yrinate a,c diamide  (cytosol)
   Genes: Shewanella_sp._A9_bc55__testmultiplegenomes.RAST.CDS.3288 or (Shewanella_sp._A9_bc55__testmultiplegenomes.RAST.CDS.2796 or Shewanella_sp._A9_bc55__testmultiplegenomes.RAST.CDS.2795) or Shewanella_sp._A9_bc55__testmultiplegenomes.RAST.CDS.3287

26. ATP cobinamide Cobeta adenosyltransferase, EC 2.5.1.17
   ATP + H+ + Cobinamide => Inorganic triphosphate + Adenosyl cobinamide  (cytosol)
   Genes: Shewanella_sp._A9_bc55__testmultiplegenomes.RAST.CDS.1813 or Shewanella_sp._A9_bc55__testmultiplegenomes.RAST.CDS.1813

Genes: Shewanella_sp._A9_bc55__testmultiplegenomes.RAST.CDS.3708, Shewanella_sp._A9_bc55__testmultiplegenomes.RAST.CDS.1713, Shewanella_sp._A9_bc55__testmultiplegenomes.RAST.CDS.1712, Shewanella_sp._A9_bc55__testmultiplegenomes.RAST.CDS.2494, Shewanella_sp._A9_bc55__testmultiplegenomes.RAST.CDS.6, Shewanella_sp._A9_bc55__testmultiplegenomes.RAST.CDS.4269, Shewanella_sp._A9_bc55__testmultiplegenomes.RAST.CDS.1813, Shewanella_sp._A9_bc55__testmultiplegenomes.RAST.CDS.4062, Shewanella_sp._A9_bc55__testmultiplegenomes.RAST.CDS.4727, Shewanella_sp._A9_bc55__testmultiplegenomes.RAST.CDS.2495, Shewanella_sp._A9_bc55__testmultiplegenomes.RAST.CDS.3423, Shewanella_sp._A9_bc55__testmultiplegenomes.RAST.CDS.3019, Shewanella_sp._A9_bc55__testmultiplegenomes.RAST.CDS.1817, Shewanella_sp._A9_bc55__testmultiplegenomes.RAST.CDS.1821, Shewanella_sp._A9_bc55__testmultiplegenomes.RAST.CDS.1815, Shewanella_sp._A9_bc55__testmultiplegenomes.RAST.CDS.1816, Shewanella_sp._A9_bc55__testmultiplegenomes.RAST.CDS.1814, Shewanella_sp._A9_bc55__testmultiplegenomes.RAST.CDS.3288, Shewanella_sp._A9_bc55__testmultiplegenomes.RAST.CDS.2796, Shewanella_sp._A9_bc55__testmultiplegenomes.RAST.CDS.2795, Shewanella_sp._A9_bc55__testmultiplegenomes.RAST.CDS.3287, Shewanella_sp._A9_bc55__testmultiplegenomes.RAST.CDS.4116, Shewanella_sp._A9_bc55__testmultiplegenomes.RAST.CDS.3127, Shewanella_sp._A9_bc55__testmultiplegenomes.RAST.CDS.4423, Shewanella_sp._A9_bc55__testmultiplegenomes.RAST.CDS.3323

Subsystem: Porphyrin and chlorophyll metabolism